One subsystem of EMBL GEMs Bradyrhizobium elkanii USDA 76, a genome-scale metabolic model of Bradyrhizobium elkanii USDA 76: 10 reactions and 18 genes.
The model file names no subsystems; reactions are grouped by the subsystem or pathway that their identifiers have in BiGG, VMH, KEGG or MetaCyc, so a group may be only a fragment of its pathway.

reaction | equation | compartment | EC | gene rule | PMID
Acetate kinase | Acetate + ATP ⇌ Acetyl phosphate + ADP | cytosol | 2.7.2.15 | JEY66_RS06685 or JEY66_RS23480 | -
Acetyl-CoA synthetase | Acetate + ATP + CoA → Acetyl-CoA + AMP + Diphosphate | cytosol | 6.2.1.1 | JEY66_RS36540 or WP_018268721.1 or JEY66_RS27745 or JEY66_RS41750 | -
Acetaldehyde dehydrogenase (acetylating) | Acetaldehyde + CoA + NAD+ ⇌ Acetyl-CoA + H+ + NADH | cytosol | 1.2.1.10 | psrA | -
Aldose reductase (acetol) | Acetol + H+ + NADPH → (S)-Propane-1,2-diol + NADP+ | cytosol | - | - | -
D-Lactaldehyde NAD+ oxidoreductase (glutathione-formylating) | Reduced glutathione + D-Lactaldehyde + NAD+ ⇌ H+ + (R)-S-Lactoylglutathione + NADH | cytosol | - | JEY66_RS02980 or JEY66_RS15400 | -
L LACD | L-Lactate + 2 Ferricytochrome c → Pyruvate + 2 Ferrocytochrome c C42H53FeN8O6S2 | cytosol | - | - | -
Pyruvate flavodoxin oxidoreductase | CoA + H+ + Pyruvate + Flavodoxin (oxidized) - obsolete → Acetyl-CoA + CO2 + Flavodoxin (reduced) - obsolete | cytosol | 1.2.7.-, 1.2.7.1 | (ygfZ and JEY66_RS18560) or (JEY66_RS18560 and JEY66_RS10465) | -
Oxaloacetate decarboxylase | H+ + Oxaloacetate → CO2 + Pyruvate | cytosol | 4.1.1.3 | eda | -
Alcohol dehydrogenase  reverse rxn  acetaldehyde   ethanol | Acetaldehyde + H+ + NADH → Ethanol + NAD+ | cytosol | 1.1.1.71 | JEY66_RS26065 or acuI | -
Alcohol dehydrogenase (ethanol) | Ethanol + NAD+ ⇌ Acetaldehyde + H+ + NADH | cytosol | 1.1.1.71 | JEY66_RS07470 or JEY66_RS26065 or psrA or JEY66_RS15100 or JEY66_RS06645 or JEY66_RS15400 or acuI | -

Subsystem: Pyruvate metabolism